Steroid degradation - Pseudonocardia sp. HH130630-07
KEGG pathway phh00984
Organism: Pseudonocardia sp. HH130630-07 (Prokaryotes > Bacteria > Actinomycetota > Pseudonocardia)
Genes are placed on KEGG's reference pathway by orthology. The organism may not use every step.
Only part of this genome's gene assignments is listed here.
Class: Metabolism > Xenobiotics biodegradation and metabolism

Reactions
  Androstenedione => Androsta-1,4-diene-3,17-dione. Androstenedione + Acceptor <=> Androsta-1,4-diene-3,17-dione + Reduced acceptor (R09884, EC 1.3.99.4). Catalysed by 3-oxosteroid 1-dehydrogenase: AFB00_28935, AFB00_28945.
  3-Hydroxy-9,10-secoandrosta-1,3,5(10)-triene-9,17-dione => 3,4-Dihydroxy-9,10-secoandrosta-1,3,5(10)-triene-9,17-dione. 3-Hydroxy-9,10-secoandrosta-1,3,5(10)-triene-9,17-dione + Reduced FMN + Oxygen <=> 3,4-Dihydroxy-9,10-secoandrosta-1,3,5(10)-triene-9,17-dione + FMN + H2O (R09819, EC 1.14.14.12). Catalysed by 3-hydroxy-9,10-secoandrosta-1,3,5(10)-triene-9,17-dione monooxygenase: AFB00_17295.
  3-[(3aS,4S,7aS)-7a-Methyl-1,5-dioxo-octahydro-1H-inden-4-yl]propanoate => 3-[(3aS,4S,7aS)-7a-Methyl-1,5-dioxo-octahydro-1H-inden-4-yl]propanoyl-CoA. ATP + 3-[(3aS,4S,7aS)-7a-Methyl-1,5-dioxo-octahydro-1H-inden-4-yl]propanoate + CoA <=> AMP + Diphosphate + 3-[(3aS,4S,7aS)-7a-Methyl-1,5-dioxo-octahydro-1H-inden-4-yl]propanoyl-CoA (R10769, EC 6.2.1.41). Catalysed by HIP---CoA ligase: AFB00_08730.
  (25R)-3-Oxocholest-4-en-26-oyl-CoA <=> (25S)-3-Oxocholest-4-en-26-oyl-CoA (R13462, EC 5.1.99.4). Catalysed by alpha-methylacyl-CoA racemase: AFB00_14950.
